Fatty acid biosynthesis in Myxococcus stipitatus DSM 14675
Subsystem of KBase model GCF_000331735.1, a genome-scale metabolic model of Myxococcus stipitatus DSM 14675. It holds 36 reactions and 93 genes.
The model file names no subsystems; reactions are grouped by the subsystem or pathway that their identifiers have in BiGG, VMH, KEGG or MetaCyc, so a group may be only a fragment of its pathway.

- NADPH + 2 H+ + But-2-enoyl-[acyl-carrier protein] => NADP + Butyryl-ACP in the cytosol. Butyryl-[acyl-carrier protein]:malonyl-CoA C-acyltransferase(decarboxylating, oxoacyl- and enoyl-reducing and thioester-hydrolysing) (EC 1.3.1.10), encoded by MYSTI_RS31285.
- Butyryl-ACP + Malonyl-acyl-carrierprotein- => CO2 + 3-Oxohexanoyl-[acp] + ACP in the cytosol. butyryl-[acyl-carrier protein]:malonyl-[acyl-carrier-protein] C-acyltransferase (decarboxylating) (EC 2.3.1.179, 2.3.1.180, 2.3.1.41), encoded by MYSTI_RS27020 and MYSTI_RS39705 and MYSTI_RS25900 and MYSTI_RS07860 and MYSTI_RS12365 and MYSTI_RS39220 and MYSTI_RS32200 and MYSTI_RS01085.
- NADP + D-3-Hydroxyhexanoyl-[acp] <=> NADPH + 3-Oxohexanoyl-[acp] in the cytosol. (3R)-3-Hydroxyhexanoyl-[acyl-carrier-protein]:NADP+ oxidoreductase (EC 1.1.1.100, 2.3.1.85, 2.3.1.86), encoded by MYSTI_RS07855 and MYSTI_RS37270 and MYSTI_RS06785 and MYSTI_RS08135 and MYSTI_RS38870 and MYSTI_RS25910 and MYSTI_RS14540 and MYSTI_RS23395 and MYSTI_RS07075 and MYSTI_RS24155 and MYSTI_RS31110 and MYSTI_RS04225 and MYSTI_RS08735 and MYSTI_RS18560 and MYSTI_RS38865 and MYSTI_RS04660 and MYSTI_RS32425 and MYSTI_RS22585 and MYSTI_RS04710 and MYSTI_RS23925 and MYSTI_RS01045 and MYSTI_RS28895 and MYSTI_RS32835 and MYSTI_RS38830.
- CoA + H+ + hexadecanoyl-acp <=> Palmitoyl-CoA + ACP in the cytosol. [Acyl-carrier-protein] acetyltransferase, encoded by MYSTI_RS21420 and MYSTI_RS25915 and MYSTI_RS40960 and MYSTI_RS23725 and MYSTI_RS29840 and MYSTI_RS23710 and MYSTI_RS29845 and MYSTI_RS29860 and MYSTI_RS10130 and MYSTI_RS40815 and MYSTI_RS26405 and MYSTI_RS26410 and MYSTI_RS23695 and MYSTI_RS26380 and MYSTI_RS40985 and MYSTI_RS21415 and MYSTI_RS29800 and MYSTI_RS29855 and MYSTI_RS26390 and MYSTI_RS24625 and MYSTI_RS29815 and MYSTI_RS09335 and MYSTI_RS21400 and MYSTI_RS23740 and MYSTI_RS26385.
- H+ + Malonyl-CoA + ACP <=> CoA + Malonyl-acyl-carrierprotein- in the cytosol. Malonyl-CoA:[acyl-carrier-protein] S-malonyltransferase (EC 2.3.1.39, 2.3.1.85, 2.3.1.86), encoded by MYSTI_RS21420 and MYSTI_RS25915 and MYSTI_RS40960 and MYSTI_RS23725 and MYSTI_RS29840 and MYSTI_RS23710 and MYSTI_RS29845 and MYSTI_RS29860 and MYSTI_RS10130 and MYSTI_RS40815 and MYSTI_RS26405 and MYSTI_RS26410 and MYSTI_RS23695 and MYSTI_RS26380 and MYSTI_RS40985 and MYSTI_RS21415 and MYSTI_RS29855 and MYSTI_RS29800 and MYSTI_RS26390 and MYSTI_RS29815 and MYSTI_RS09335 and MYSTI_RS24625 and MYSTI_RS21400 and MYSTI_RS23740 and MYSTI_RS26385.
- H+ + Hexanoyl-ACP + Malonyl-acyl-carrierprotein- => CO2 + 3-oxooctanoyl-acp + ACP in the cytosol. hexanoyl-[acyl-carrier protein]:malonyl-[acyl-carrier-protein] C-acyltransferase (decarboxylating) (EC 2.3.1.179, 2.3.1.180, 2.3.1.41), encoded by MYSTI_RS27020 and MYSTI_RS25900 and MYSTI_RS39705 and MYSTI_RS07860 and MYSTI_RS12365 and MYSTI_RS39220 and MYSTI_RS32200 and MYSTI_RS01085.
- NADP + (R)-3-Hydroxyoctanoyl-[acyl-carrier protein] <=> NADPH + H+ + 3-oxooctanoyl-acp in the cytosol. (3R)-3-Hydroxyoctanoyl-[acyl-carrier-protein]:NADP+ oxidoreductase (EC 1.1.1.100, 2.3.1.85, 2.3.1.86), encoded by MYSTI_RS07855 and MYSTI_RS37270 and MYSTI_RS06785 and MYSTI_RS38870 and MYSTI_RS08135 and MYSTI_RS23395 and MYSTI_RS14540 and MYSTI_RS25910 and MYSTI_RS07075 and MYSTI_RS24155 and MYSTI_RS31110 and MYSTI_RS04225 and MYSTI_RS08735 and MYSTI_RS18560 and MYSTI_RS38865 and MYSTI_RS04660 and MYSTI_RS32425 and MYSTI_RS22585 and MYSTI_RS04710 and MYSTI_RS23925 and MYSTI_RS01045 and MYSTI_RS28895 and MYSTI_RS32835 and MYSTI_RS38830.
- Acetyl-CoA + ACP <=> CoA + Acetyl-ACP in the cytosol. acetyl-CoA:[acyl-carrier-protein] S-acetyltransferase (EC 2.3.1.179, 2.3.1.180, 2.3.1.38), encoded by MYSTI_RS27020 and MYSTI_RS39705 and MYSTI_RS25900 and MYSTI_RS07860 and MYSTI_RS12365 and MYSTI_RS39220 and MYSTI_RS32200 and MYSTI_RS01085.
- Malonyl-acyl-carrierprotein- + Acetyl-ACP => CO2 + Acetoacetyl-ACP + ACP in the cytosol. Acyl-[acyl-carrier-protein]:malonyl-[acyl-carrier-protein] C-acyltransferase (decarboxylating) (EC 2.3.1.179, 2.3.1.180, 2.3.1.41), encoded by MYSTI_RS27020 and MYSTI_RS25900 and MYSTI_RS39705 and MYSTI_RS07860 and MYSTI_RS12365 and MYSTI_RS39220 and MYSTI_RS32200 and MYSTI_RS01085.
- NADP + (R)-3-Hydroxybutanoyl-[acyl-carrier protein] <=> NADPH + Acetoacetyl-ACP in the cytosol. (3R)-3-Hydroxybutanoyl-[acyl-carrier protein]:NADP+ oxidoreductase (EC 1.1.1.100, 2.3.1.85, 2.3.1.86), encoded by MYSTI_RS07855 and MYSTI_RS37270 and MYSTI_RS06785 and MYSTI_RS25910 and MYSTI_RS23395 and MYSTI_RS08135 and MYSTI_RS14540 and MYSTI_RS38870 and MYSTI_RS07075 and MYSTI_RS24155 and MYSTI_RS31110 and MYSTI_RS04225 and MYSTI_RS08735 and MYSTI_RS18560 and MYSTI_RS38865 and MYSTI_RS04660 and MYSTI_RS32425 and MYSTI_RS22585 and MYSTI_RS04710 and MYSTI_RS23925 and MYSTI_RS01045 and MYSTI_RS28895 and MYSTI_RS32835 and MYSTI_RS38830.
- H2O + 2 NADP + CO2 + Myristoyl-ACP + ACP => 2 NADPH + 2 H+ + Dodecanoyl-ACP + Malonyl-acyl-carrierprotein- in the cytosol. fatty-acyl-ACP synthase (n-C14:0ACP), mitochondrial, no gene assigned.
- Dodecanoyl-ACP + Malonyl-acyl-carrierprotein- => CO2 + 3-oxotetradecanoyl-acp + ACP in the cytosol. dodecanoyl-[acyl-carrier-protein]:malonyl-[acyl-carrier-protein] C-acyltransferase (decarboxylating) (EC 2.3.1.179, 2.3.1.180, 2.3.1.41), encoded by MYSTI_RS27020 and MYSTI_RS39705 and MYSTI_RS25900 and MYSTI_RS07860 and MYSTI_RS12365 and MYSTI_RS39220 and MYSTI_RS32200 and MYSTI_RS01085.
- NADP + HMA <=> NADPH + 3-oxotetradecanoyl-acp in the cytosol. (3R)-3-Hydroxytetradecanoyl-[acyl-carrier-protein]:NADP+ oxidoreductase (EC 1.1.1.100, 2.3.1.85, 2.3.1.86), encoded by MYSTI_RS07855 and MYSTI_RS37270 and MYSTI_RS06785 and MYSTI_RS38870 and MYSTI_RS08135 and MYSTI_RS23395 and MYSTI_RS14540 and MYSTI_RS25910 and MYSTI_RS07075 and MYSTI_RS24155 and MYSTI_RS31110 and MYSTI_RS04225 and MYSTI_RS08735 and MYSTI_RS18560 and MYSTI_RS38865 and MYSTI_RS04660 and MYSTI_RS32425 and MYSTI_RS22585 and MYSTI_RS04710 and MYSTI_RS23925 and MYSTI_RS01045 and MYSTI_RS28895 and MYSTI_RS32835 and MYSTI_RS38830.
- Decanoyl-ACP + Malonyl-acyl-carrierprotein- => CO2 + 3-oxododecanoyl-acp + ACP in the cytosol. Decanoyl-[acyl-carrier protein]:malonyl-[acyl-carrier-protein] C-acyltransferase (decarboxylating) (EC 2.3.1.179, 2.3.1.180, 2.3.1.41), encoded by MYSTI_RS27020 and MYSTI_RS39705 and MYSTI_RS25900 and MYSTI_RS07860 and MYSTI_RS12365 and MYSTI_RS39220 and MYSTI_RS32200 and MYSTI_RS01085.
- NADP + D-3-Hydroxydodecanoyl-[acp] <=> NADPH + 3-oxododecanoyl-acp in the cytosol. (3R)-3-Hydroxydodecanoyl-[acyl-carrier-protein]:NADP+ oxidoreductase (EC 1.1.1.100, 2.3.1.85, 2.3.1.86), encoded by MYSTI_RS07855 and MYSTI_RS37270 and MYSTI_RS06785 and MYSTI_RS25910 and MYSTI_RS23395 and MYSTI_RS08135 and MYSTI_RS14540 and MYSTI_RS38870 and MYSTI_RS07075 and MYSTI_RS24155 and MYSTI_RS31110 and MYSTI_RS04225 and MYSTI_RS08735 and MYSTI_RS18560 and MYSTI_RS38865 and MYSTI_RS04660 and MYSTI_RS32425 and MYSTI_RS22585 and MYSTI_RS04710 and MYSTI_RS23925 and MYSTI_RS01045 and MYSTI_RS28895 and MYSTI_RS32835 and MYSTI_RS38830.
- Myristoyl-ACP + Malonyl-acyl-carrierprotein- => CO2 + 3-oxohexadecanoyl-acp + ACP in the cytosol. Tetradecanoyl-[acyl-carrier protein]:malonyl-[acyl-carrier-protein] C-acyltransferase (decarboxylating) (EC 2.3.1.179, 2.3.1.180, 2.3.1.41), encoded by MYSTI_RS27020 and MYSTI_RS39705 and MYSTI_RS25900 and MYSTI_RS07860 and MYSTI_RS12365 and MYSTI_RS39220 and MYSTI_RS32200 and MYSTI_RS01085.
- NADP + R-3-hydroxypalmitoyl-acyl-carrierprotein- <=> NADPH + 3-oxohexadecanoyl-acp in the cytosol. (3R)-3-Hydroxypalmitoyl-[acyl-carrier-protein]:NADP+ oxidoreductase (EC 1.1.1.100, 2.3.1.85, 2.3.1.86), encoded by MYSTI_RS07855 and MYSTI_RS37270 and MYSTI_RS06785 and MYSTI_RS25910 and MYSTI_RS23395 and MYSTI_RS08135 and MYSTI_RS14540 and MYSTI_RS38870 and MYSTI_RS07075 and MYSTI_RS24155 and MYSTI_RS31110 and MYSTI_RS04225 and MYSTI_RS08735 and MYSTI_RS18560 and MYSTI_RS38865 and MYSTI_RS04660 and MYSTI_RS32425 and MYSTI_RS22585 and MYSTI_RS04710 and MYSTI_RS23925 and MYSTI_RS01045 and MYSTI_RS28895 and MYSTI_RS32835 and MYSTI_RS38830.
- Octanoyl-ACP + Malonyl-acyl-carrierprotein- => CO2 + 3-oxodecanoyl-acp + ACP in the cytosol. Octanoyl-[acyl-carrier protein]:malonyl-[acyl-carrier-protein] C-acyltransferase (decarboxylating) (EC 2.3.1.179, 2.3.1.180, 2.3.1.41), encoded by MYSTI_RS27020 and MYSTI_RS39705 and MYSTI_RS25900 and MYSTI_RS07860 and MYSTI_RS12365 and MYSTI_RS39220 and MYSTI_RS32200 and MYSTI_RS01085.
- NADP + (R)-3-Hydroxydecanoyl-[acyl-carrier protein] <=> NADPH + H+ + 3-oxodecanoyl-acp in the cytosol. (3R)-3-Hydroxydecanoyl-[acyl-carrier-protein]:NADP+ oxidoreductase (EC 1.1.1.100, 2.3.1.85, 2.3.1.86), encoded by MYSTI_RS07855 and MYSTI_RS37270 and MYSTI_RS06785 and MYSTI_RS25910 and MYSTI_RS23395 and MYSTI_RS08135 and MYSTI_RS14540 and MYSTI_RS38870 and MYSTI_RS07075 and MYSTI_RS24155 and MYSTI_RS31110 and MYSTI_RS04225 and MYSTI_RS08735 and MYSTI_RS18560 and MYSTI_RS38865 and MYSTI_RS04660 and MYSTI_RS32425 and MYSTI_RS22585 and MYSTI_RS04710 and MYSTI_RS23925 and MYSTI_RS01045 and MYSTI_RS28895 and MYSTI_RS32835 and MYSTI_RS38830.
- ATP + H2CO3 + Holo-[carboxylase] <=> ADP + Phosphate + H+ + Carboxybiotin-carboxyl-carrier protein in the cytosol. biotin-carboxyl-carrier-protein:carbon-dioxide ligase (ADP-forming) (EC 6.3.4.14), encoded by MYSTI_RS18815 and MYSTI_RS31550 and MYSTI_RS05765 and MYSTI_RS31555.
- NADH + 2 H+ + (2E)-Dodecenoyl-[acp] => NAD + Dodecanoyl-ACP in the cytosol. Dodecanoyl-[acyl-carrier protein]:malonyl-CoA C-acyltransferase(decarboxylating, oxoacyl- and enoyl-reducing) (EC 1.3.1.9, 2.3.1.86), encoded by MYSTI_RS33050.
- NADPH + 2 H+ + (2E)-Tetradecenoyl-[acp] => NADP + Myristoyl-ACP in the cytosol. Tetradecanoyl-[acyl-carrier protein]:malonyl-CoA C-acyltransferase(decarboxylating, oxoacyl- and enoyl-reducing and thioester-hydrolysing) (EC 1.3.1.10, 2.3.1.85), encoded by MYSTI_RS31285.
- NADH + 2 H+ + (2E)-Decenoyl-[acp] => NAD + Decanoyl-ACP in the cytosol. Decanoyl-[acyl-carrier protein]:malonyl-CoA C-acyltransferase(decarboxylating, oxoacyl- and enoyl-reducing) (EC 1.3.1.9, 2.3.1.86), encoded by MYSTI_RS33050.
- NADPH + 2 H+ + (2E)-Decenoyl-[acp] => NADP + Decanoyl-ACP in the cytosol. Decanoyl-[acyl-carrier protein]:malonyl-CoA C-acyltransferase(decarboxylating, oxoacyl- and enoyl-reducing and thioester-hydrolysing) (EC 1.3.1.10, 2.3.1.85), encoded by MYSTI_RS31285.
- NADH + 2 H+ + But-2-enoyl-[acyl-carrier protein] => NAD + Butyryl-ACP in the cytosol. Butyryl-[acyl-carrier protein]:malonyl-CoA C-acyltransferase(decarboxylating, oxoacyl- and enoyl-reducing) (EC 1.3.1.9, 2.3.1.86), encoded by MYSTI_RS33050.
- NADH + H+ + (2E)-Octadecenoyl-[acp] <=> NAD + Stearoyl-[acyl-carrier protein] in the cytosol. rxn07579 (EC 1.3.1.-, 1.3.1.9), encoded by MYSTI_RS33050.
- ATP + CoA + hexadecenoate => PPi + AMP + Hexadecenoyl-CoA in the cytosol. fatty-acid--CoA ligase (hexadecenoate), peroxisomal, encoded by MYSTI_RS12355 and MYSTI_RS16910 and MYSTI_RS23875 and MYSTI_RS07865 and MYSTI_RS08650 and MYSTI_RS21390 and MYSTI_RS26460 and MYSTI_RS35870 and MYSTI_RS19380 and MYSTI_RS08170 and MYSTI_RS21295 and MYSTI_RS06815 and MYSTI_RS29835 and MYSTI_RS01145 and MYSTI_RS19870 and MYSTI_RS24620 and MYSTI_RS08385 and MYSTI_RS38435 and MYSTI_RS12350 and MYSTI_RS09340 and MYSTI_RS21495 and MYSTI_RS01090 and MYSTI_RS10145 and MYSTI_RS15900 and MYSTI_RS23895 and MYSTI_RS10185 and MYSTI_RS06825 and MYSTI_RS22075 and MYSTI_RS24690 and MYSTI_RS29870.
- NADPH + H+ + (2E)-Hexenoyl-[acp] => NADP + Hexanoyl-ACP in the cytosol. Hexanoyl-[acyl-carrier protein]:oxoacyl- and enoyl-reducing and thioester-hydrolysing) (EC 1.3.1.10, 1.3.1.39, 2.3.1.85), encoded by MYSTI_RS31285.
- NADH + H+ + (2E)-Octenoyl-[acp] => NAD + Octanoyl-ACP in the cytosol. Octanoyl-[acyl-carrier protein]:malonyl-CoA C-acyltransferase(decarboxylating, oxoacyl- and enoyl-reducing) (EC 1.3.1.9, 2.3.1.86), encoded by MYSTI_RS33050.
- ATP + CoA + Palmitate => PPi + AMP + H+ + Palmitoyl-CoA in the cytosol. Palmitate:CoA ligase (AMP-forming) (EC 6.2.1.3), encoded by MYSTI_RS12355 and MYSTI_RS16910 and MYSTI_RS23875 and MYSTI_RS07865 and MYSTI_RS08650 and MYSTI_RS21390 and MYSTI_RS26460 and MYSTI_RS35870 and MYSTI_RS19380 and MYSTI_RS08170 and MYSTI_RS21295 and MYSTI_RS06815 and MYSTI_RS29835 and MYSTI_RS01145 and MYSTI_RS19870 and MYSTI_RS24620 and MYSTI_RS08385 and MYSTI_RS38435 and MYSTI_RS12350 and MYSTI_RS09340 and MYSTI_RS21495 and MYSTI_RS01090 and MYSTI_RS10145 and MYSTI_RS15900 and MYSTI_RS23895 and MYSTI_RS10185 and MYSTI_RS06825 and MYSTI_RS22075 and MYSTI_RS24690 and MYSTI_RS29870.
- NADPH + H+ + (2E)-Hexadecenoyl-[acp] => NADP + hexadecanoyl-acp in the cytosol. Hexadecanoyl-[acyl-carrier protein:malonyl-CoA C-acyltransferase(decarboxylating, oxoacyl- and enoyl-reducing and thioester-hydrolysing) (EC 1.3.1.10, 2.3.1.85), encoded by MYSTI_RS31285.
- NADPH + 2 H+ + (2E)-Dodecenoyl-[acp] => NADP + Dodecanoyl-ACP in the cytosol. Dodecanoyl-[acyl-carrier protein]: malonyl-CoA C-acyltransferase(decarboxylating, oxoacyl- and enoyl-reducing and thioester-hydrolysing) (EC 1.3.1.10, 1.3.1.39, 2.3.1.85), encoded by MYSTI_RS31285.
- NADH + H+ + (2E)-Hexadecenoyl-[acp] => NAD + hexadecanoyl-acp in the cytosol. Hexadecanoyl-[acyl-carrier protein]:malonyl-CoA C-acyltransferase(decarboxylating, oxoacyl- and enoyl-reducing) (EC 1.3.1.9, 2.3.1.86), encoded by MYSTI_RS33050.
- NADH + 2 H+ + (2E)-Tetradecenoyl-[acp] => NAD + Myristoyl-ACP in the cytosol. Tetradecanoyl-[acyl-carrier protein]:malonyl-CoA C-acyltransferase(decarboxylating, oxoacyl- and enoyl-reducing) (EC 1.3.1.9, 2.3.1.86), encoded by MYSTI_RS33050.
- NADPH + H+ + (2E)-Octenoyl-[acp] => NADP + Octanoyl-ACP in the cytosol. Octanoyl-[acyl-carrier protein]:malonyl-CoA C-acyltransferase(decarboxylating, oxoacyl- and enoyl-reducing and thioester-hydrolysing) (EC 1.3.1.10, 1.3.1.39, 2.3.1.85), encoded by MYSTI_RS31285.
- NADH + H+ + (2E)-Hexenoyl-[acp] => NAD + Hexanoyl-ACP in the cytosol. Hexanoyl-[acyl-carrier protein]:malonyl-CoA C-acyltransferase(decarboxylating, oxoacyl- and enoyl-reducing) (EC 1.3.1.9, 2.3.1.86), encoded by MYSTI_RS33050.